One subsystem of reduced_model_S34 (LewisLabUCSD/iCHO3K), a genome-scale metabolic model of an organism or community that the file does not name: 6 reactions and 3 genes.

1. hydrogen-peroxide:hydrogen-peroxide oxidoreductase EC:1.11.1.6, EC 1.11.1.21
   2 hydrogen peroxide -> 2 h2o + o2  (cytosol)
   Genes: Cat

2. catalase, EC 1.11.1.21, 1.11.1.6
   2 hydrogen peroxide -> 2 h2o + o2  (mitochondrion)
   Genes: Cat

3. superoxide dismutase, EC 1.15.1.1
   2 H+ + 2 superoxide anion -> o2 + hydrogen peroxide  (cytosol)
   Genes: Sod1

4. superoxide dismutase, EC 1.15.1.1
   2 H+ + 2 superoxide anion -> o2 + hydrogen peroxide  (mitochondrion)
   Genes: Sod2

5. superoxide dismutase, nuclear, EC 1.15.1.1
   2 H+ + 2 superoxide anion -> hydrogen peroxide + o2  (nucleus)
   Genes: Sod1

6. superoxide dismutase, peroxisome, EC 1.15.1.1
   2 H+ + 2 superoxide anion -> o2 + hydrogen peroxide  (peroxisome)
   Genes: Sod1

Subsystem: ROS DETOXIFICATION